Diaphorobacter-nitroreducens (paromita98/RECONSTRUCTION-OF-GENOME-SCALE-METABOLIC-MODEL): methylglyoxal degradation III
Organism: Diaphorobacter nitroreducens
26 reactions and 1 gene.

1. Glycerol:NAD+ oxidoreductase (rxn00763_c0), EC 1.1.1.1
   NAD + Glycerol ⇌ H+ + NADH + D-Glyceraldehyde  (cytosol)

2. Glycerol:NADP+ oxidoreductase (rxn00765_c0), EC 1.1.1.2
   NADP + Glycerol ⇌ H+ + NADPH + D-Glyceraldehyde  (cytosol)
   Genes: NZ_CP016278_1_2529221_2528169

3. Xylitol:NADP+ oxidoreductase (rxn01043_c0), EC 1.1.1.21, 1.1.1.139
   NADP + Xylitol ⇌ H+ + NADPH + Xylose  (cytosol)

4. L-Arabitol:NAD+ 1-oxidoreductase (rxn01290_c0), EC 1.1.1.21, 1.1.1.139
   NAD + L-Lyxitol ⇌ H+ + NADH + L-Arabinose  (cytosol)

5. L-Arabitol:NADP+ 1-oxidoreductase (rxn01291_c0), EC 1.1.1.21, 1.1.1.139
   NADP + L-Lyxitol ⇌ H+ + NADPH + L-Arabinose  (cytosol)

6. D-Glucitol:NADP+ 1-oxidoreductase (rxn01310_c0), EC 1.1.1.21, 1.1.1.139
   NADP + Sorbitol ⇌ H+ + D-Glucose + NADPH  (cytosol)

7. Propane-1,2-diol:NAD+ 1-oxidoreductase (rxn01879_c0), EC 1.1.1.55
   NADP + 1,2-Propanediol ⇌ H+ + NADPH + Lactaldehyde  (cytosol)
   Genes: NZ_CP016278_1_2529221_2528169

8. Lactaldehyde:NAD+ 1-oxidoreductase (rxn01835_c0), EC 1.1.1.21, 1.1.1.139
   NAD + Lactaldehyde ⇌ H+ + NADH + 2-Oxopropanal  (cytosol)

9. (R)-Lactaldehyde:NAD+ oxidoreductase (rxn01831_c0), EC 1.1.1.21, 1.1.1.139
   NAD + D-Lactaldehyde ⇌ H+ + NADH + 2-Oxopropanal  (cytosol)

10. Lactaldehyde:NAD+ 1-oxidoreductase (rxn15341_c0), EC 1.1.1.21, 1.1.1.139
   NAD + L-Lactaldehyde ⇌ H+ + NADH + 2-Oxopropanal  (cytosol)

11. Alditol:NAD+ 1-oxidoreductase (rxn06252_c0), EC 1.1.1.21, 1.1.1.139
   NAD + Alditol ⇌ H+ + NADH + Aldose  (cytosol)

12. Alditol:NADP+ 1-oxidoreductase (rxn06253_c0), EC 1.1.1.21, 1.1.1.139
   NADP + Alditol ⇌ H+ + NADPH + Aldose  (cytosol)

13. galactitol:NAD+ 1-oxidoreductase (rxn11551_c0), EC 1.1.1.21, 1.1.1.139
   H+ + NADH + Galactose ⇌ NAD + Dulcose  (cytosol)

14. galactitol:NADP+ 1-oxidoreductase (rxn11552_c0), EC 1.1.1.21, 1.1.1.139
   H+ + NADPH + Galactose ⇌ NADP + Dulcose  (cytosol)

15. galactitol:NAD+ 1-oxidoreductase (rxn15122_c0), EC 1.1.1.21, 1.1.1.139
   H+ + NADH + beta D-Galactose ⇌ NAD + Dulcose  (cytosol)

16. galactitol:NAD+ 1-oxidoreductase (rxn15123_c0), EC 1.1.1.21, 1.1.1.139
   H+ + NADH + alpha-D-Galactose ⇌ NAD + Dulcose  (cytosol)

17. galactitol:NADP+ 1-oxidoreductase (rxn15126_c0), EC 1.1.1.21, 1.1.1.139
   H+ + NADPH + beta D-Galactose ⇌ NADP + Dulcose  (cytosol)

18. galactitol:NADP+ 1-oxidoreductase (rxn15127_c0), EC 1.1.1.21, 1.1.1.139
   H+ + NADPH + alpha-D-Galactose ⇌ NADP + Dulcose  (cytosol)

19. xylitol:NADP+ oxidoreductase (rxn15189_c0), EC 1.1.1.21, 1.1.1.139
   NADP + Xylitol ⇌ H+ + NADPH + alpha-D-Xylose  (cytosol)

20. xylitol:NADP+ oxidoreductase (rxn15190_c0), EC 1.1.1.21, 1.1.1.139
   NADP + Xylitol ⇌ H+ + NADPH + beta-D-Xylose  (cytosol)

21. L-Arabitol:NAD+ 1-oxidoreductase (rxn15238_c0), EC 1.1.1.21, 1.1.1.139
   NAD + L-Lyxitol ⇌ H+ + NADH + beta-L-Arabinose  (cytosol)

22. L-Arabitol:NADP+ 1-oxidoreductase (rxn15240_c0), EC 1.1.1.21, 1.1.1.139
   NADP + L-Lyxitol ⇌ H+ + NADPH + beta-L-Arabinose  (cytosol)

23. L-Arabitol:NAD+ 1-oxidoreductase (rxn15239_c0), EC 1.1.1.21, 1.1.1.139
   NAD + L-Lyxitol ⇌ H+ + NADH + alpha-L-Arabinose  (cytosol)

24. L-Arabitol:NADP+ 1-oxidoreductase (rxn15241_c0), EC 1.1.1.21, 1.1.1.139
   NADP + L-Lyxitol ⇌ H+ + NADPH + alpha-L-Arabinose  (cytosol)

25. Propane-1,2-diol:NAD+ 1-oxidoreductase (rxn15345_c0), EC 1.1.1.55
   NADP + (2S)-propane-1,2-diol ⇌ H+ + NADPH + L-Lactaldehyde  (cytosol)
   Genes: NZ_CP016278_1_2529221_2528169

26. Propane-1,2-diol:NAD+ 1-oxidoreductase (rxn15346_c0), EC 1.1.1.21, 1.1.1.139
   NADP + (R)-1,2-Propanediol ⇌ H+ + NADPH + D-Lactaldehyde  (cytosol)